AGORA2 Escherichia coli 2747800: Ascorbate and aldarate metabolism
Organism: Escherichia coli 2747800
8 reactions and 13 genes.

1. 2-Dehydro-3-deoxy-L-arabinonate hydro-lyase, EC 4.2.1.43
   2-Dehydro-3-deoxy-L-pentonate => 2,5-Dioxopentanoate + H2O  (cytosol)
   Genes: WP_001390383.1 or EC2747800_RS11665
   MetaNetX MNXR7131

2. L-ascorbate 6-phosphate lactonase, EC 3.1.1.-
   L-ascorbate-6-phosphate + H2O => 3-keto-L-gulonate-6-phosphate + H+  (cytosol)
   Genes: EC2747800_RS23015
   MetaNetX MNXR68413

3. galactarate dehydratase, EC 4.2.1.42
   D-Galactarate => 5-Dehydro-4-deoxy-D-glucarate + H2O  (cytosol)
   Genes: EC2747800_RS17980 or (EC2747800_RS11605 or EC2747800_RS20905 or EC2747800_RS11515 or WP_001226604.1 or WP_000699442.1)
   MetaNetX MNXR2498

4. 5-dehydro-4-deoxyglucarate aldolase, EC 4.1.2.20
   5-Dehydro-4-deoxy-D-glucarate => 2-Hydroxy-3-oxopropanoate + Pyruvate  (cytosol)
   Genes: EC2747800_RS17970
   MetaNetX MNXR2674

5. 2-dehydro-3-deoxyglucarate aldolase (EC 4.1.2.20)
   2-Hydroxy-3-oxopropanoate + Pyruvate <=> 2-Dehydro-3-deoxy-D-glucarate  (cytosol)
   Genes: EC2747800_RS17970
   MetaNetX MNXR6097

6. glucarate dehydratase, EC 4.2.1.40
   D-glucarate(2-) => 5-Dehydro-4-deoxy-D-glucarate + H2O  (cytosol)
   Genes: WP_000098237.1 or EC2747800_RS15555
   MetaNetX MNXR2675

7. D-glucarate hydro-lyase, EC 4.2.1.40
   D-glucarate(2-) => 2-Dehydro-3-deoxy-D-glucarate + H2O  (cytosol)
   Genes: EC2747800_RS15555 or WP_000098237.1
   MetaNetX MNXR17798

8. L-Gulono-1,4-lactone lactonohydrolase
   L-gulono-1,4-lactone + H2O <=> L-gulonate + H+  (cytosol)
   Genes: WP_000635545.1